One subsystem of AGORA2 Escherichia coli 5905, a genome-scale metabolic model of Escherichia coli 5905, version 2.01: 5 reactions and 6 genes.

- D-arabino-6-Phospho-hex-3-ulose <=> D-Fructose 6-phosphate in the cytosol. 6-phospho-3-hexuloisomerase (EC 5.3.1.27), encoded by BE22_RS03145 or WP_001149589.1. MetaNetX MNXR85335.
- alpha,beta-Dihydroxyethyl-ThDP + formaldehyde <=> glycerone + H+ + Thiamine diphosphate in the cytosol. alpha,beta-Dihydroxyethyl-TPP:formaldehyde glycolaldehydetransferase, encoded by WP_000006821.1.
- formaldehyde + D-xylulose 5-phosphate(2-) <=> glycerone + Glyceraldehyde 3-phosphate in the cytosol. D-Xylulose-5-phosphate:formaldehyde glycolaldehydetransferase, encoded by WP_000006821.1.
- hydroxymethylglutathione + NAD+ <=> S-formylglutathionate(1-) + H+ + NADH in the cytosol. formaldehyde dehydrogenase (EC 1.1.1, 1.1.1.284), encoded by BE22_RS22160 or WP_000842102.1. MetaNetX MNXR2062.
- S-(hydroxymethyl)glutathione(1-) + NADP+ <=> S-formylglutathionate(1-) + H+ + NADPH in the cytosol. S-(hydroxymethyl)glutathione:NADP+ oxidoreductase (EC 1.1.1.284), encoded by WP_000646140.1 or (WP_000842102.1 or BE22_RS22160). MetaNetX MNXR8605.

Subsystem: Methane metabolism